# Glycerophospholipid metabolism - Flavobacteriaceae bacterium UJ101
KEGG pathway fbu00564
Organism: Flavobacteriaceae bacterium UJ101 (Prokaryotes > Bacteria > Bacteroidota > unclassified Flavobacteriaceae)
Projected from a reference pathway through KEGG orthologs, so not all of it need apply to this organism.
Class: Metabolism > Lipid metabolism

## Phosphatidylcholine (PC) biosynthesis, PE => PC (module M00091, complete in this genome)
(1) Phosphatidylethanolamine => Phosphatidyl-N-methylethanolamine. S-Adenosyl-L-methionine + Phosphatidylethanolamine <=> S-Adenosyl-L-homocysteine + Phosphatidyl-N-methylethanolamine (R02056, EC 2.1.1.17). Catalysed by phosphatidylethanolamine/phosphatidyl-N-methylethanolamine N-methyltransferase: pmtA (UJ101_00588), UJ101_02178.
(2) Phosphatidyl-N-methylethanolamine => Phosphatidyl-N-dimethylethanolamine. S-Adenosyl-L-methionine + Phosphatidyl-N-methylethanolamine <=> S-Adenosyl-L-homocysteine + Phosphatidyl-N-dimethylethanolamine (R03424, EC 2.1.1.71). Catalysed by phosphatidylethanolamine/phosphatidyl-N-methylethanolamine N-methyltransferase: pmtA, UJ101_02178.
(3) Phosphatidyl-N-dimethylethanolamine => Phosphatidylcholine. S-Adenosyl-L-methionine + Phosphatidyl-N-dimethylethanolamine <=> S-Adenosyl-L-homocysteine + Phosphatidylcholine (R01320, EC 2.1.1.71). Catalysed by phosphatidylethanolamine/phosphatidyl-N-methylethanolamine N-methyltransferase: pmtA, UJ101_02178.

## Phosphatidylethanolamine (PE) biosynthesis, PA => PS => PE (module M00093, complete in this genome)
(1) Phosphatidate => CDP-diacylglycerol. CTP + Phosphatidate <=> Diphosphate + CDP-diacylglycerol (R01799, EC 2.7.7.41). Catalysed by phosphatidate cytidylyltransferase: CDS1|CDS2|cdsA (UJ101_01961).
(2) CDP-diacylglycerol => Phosphatidylserine. CDP-diacylglycerol + L-Serine <=> CMP + Phosphatidylserine (R01800, EC 2.7.8.8). Catalysed by CDP-diacylglycerol---serine O-phosphatidyltransferase: CHO1|pssA (UJ101_02720).
(3) Phosphatidylserine => Phosphatidylethanolamine. Phosphatidylserine <=> Phosphatidylethanolamine + CO2 (R02055, EC 4.1.1.65). Catalysed by phosphatidylserine decarboxylase: psd|PISD (UJ101_00763), UJ101_01962.

## Further reactions
sn-Glycero-3-phosphocholine => sn-Glycerol 3-phosphate + Choline. sn-Glycero-3-phosphocholine + H2O <=> Choline + sn-Glycerol 3-phosphate (R01030, EC 3.1.4.46). Catalysed by glycerophosphoryl diester phosphodiesterase: glpQ|ugpQ (UJ101_00779).
sn-Glycerol 3-phosphate <=> Glycerone phosphate. sn-Glycerol 3-phosphate + NAD+ <=> Glycerone phosphate + NADH + H+ (R00842, EC 1.1.1.94). Catalysed by glycerol-3-phosphate dehydrogenase (NAD(P)+): gpsA (UJ101_00773).
1-Acyl-sn-glycerol 3-phosphate => Phosphatidate. Phosphatidate + CoA <=> 1-Acyl-sn-glycerol 3-phosphate + Acyl-CoA (R02241, EC 2.3.1.51). Catalysed by 1-acyl-sn-glycerol-3-phosphate acyltransferase: plsC (UJ101_00778).
sn-Glycerol 3-phosphate <=> Glycerone phosphate. sn-Glycerol 3-phosphate + NADP+ <=> Glycerone phosphate + NADPH + H+ (R00844, EC 1.1.1.94). Catalysed by glycerol-3-phosphate dehydrogenase (NAD(P)+): gpsA.
sn-Glycero-3-phosphoethanolamine => Ethanolamine + sn-Glycerol 3-phosphate. sn-Glycero-3-phosphoethanolamine + H2O <=> Ethanolamine + sn-Glycerol 3-phosphate (R01470, EC 3.1.4.46). Catalysed by glycerophosphoryl diester phosphodiesterase: glpQ|ugpQ.
CDP-diacylglycerol => Phosphatidylglycerophosphate. CDP-diacylglycerol + sn-Glycerol 3-phosphate <=> CMP + Phosphatidylglycerophosphate (R01801, EC 2.7.8.5). Catalysed by CDP-diacylglycerol---glycerol-3-phosphate 3-phosphatidyltransferase: pgsA|PGS1 (UJ101_00531).

## Modules complete in this genome
Phosphatidylcholine (PC) biosynthesis, PE => PC (M00091)
Phosphatidylethanolamine (PE) biosynthesis, PA => PS => PE (M00093)
